AGORA2 Pseudomonas aeruginosa PACS2: Citric acid cycle
Organism: Pseudomonas aeruginosa PACS2
24 reactions and 31 genes.
Reactions are grouped by the subsystem they have in other AGORA2 strains.

- Flavin adenine dinucleotide reduced + Ubiquinone-8 ⇌ Flavin adenine dinucleotide oxidized + Ubiquinol-8 in the cytoplasm. succinate dehyrdogenase (EC 1.3.99.1), encoded by ((WP_003087407.1 or A0K_RS10865) and A0K_RS10870) or A0K_RS10855 or A0K_RS10860. MetaNetX MNXR84240.
- 3-Carboxy-1-hydroxypropyl-ThPP + lipoamide ⇌ S-Succinyldihydrolipoamide + Thiamine diphosphate in the cytoplasm. 3-Carboxy-1-hydroxypropyl-ThPP:lipoamide (EC 1.2.4.2), encoded by 388272.4.2145_11.peg or 388272.4.2146_12.peg or 388272.4.2147_13.peg. MetaNetX MNXR79613.
- 2-Oxoglutarate + proton + Thiamine diphosphate → 3-Carboxy-1-hydroxypropyl-ThPP + Carbon dioxide in the cytoplasm. 2-oxoglutarate dehydrogenase (EC 1.2.4.2), encoded by 388272.4.2145_11.peg or 388272.4.2146_12.peg or 388272.4.2147_13.peg. MetaNetX MNXR70375.
- Citrate ⇌ cis-Aconitate + Water in the cytoplasm. aconitase (half-reaction A, Citrate hydro-lyase) (EC 4.2.1.3), encoded by A0K_RS11910 or ((A0K_RS10750 or A0K_RS11910) and (A0K_RS10750 or WP_003105996.1)). MetaNetX MNXR443.
- cis-Aconitate + Water ⇌ Isocitrate in the cytoplasm. aconitase (half-reaction B, Isocitrate hydro-lyase) (EC 4.2.1.3), encoded by A0K_RS11910 or ((A0K_RS11910 or A0K_RS10750) and (A0K_RS10750 or WP_003105996.1)). MetaNetX MNXR30609.
- Isocitrate + Nicotinamide adenine dinucleotide phosphate → 2-Oxoglutarate + Carbon dioxide + Nicotinamide adenine dinucleotide phosphate - reduced in the cytoplasm. Isocitrate Dehydrogenase (NADP) (EC 1.1.1.42), encoded by 388272.4.3344_7.peg or 388272.4.3345_10.peg or 388272.4.3345_10.peg.
- Isocitrate → glyoxylate + Succinate in the cytoplasm. Isocitrate lyase (EC 4.1.3.1), encoded by 388272.4.3355_41.peg. MetaNetX MNXR31733.
- Flavin adenine dinucleotide oxidized + Succinate → Flavin adenine dinucleotide reduced + Fumarate in the cytoplasm. succinate dehydrogenase, no gene assigned.
- Fumarate + Menaquinol 8 → Menaquinone 8 + Succinate in the cytoplasm. fumarate reductase (EC 1.3.99.1), encoded by 388272.4.2144_23.peg. MetaNetX MNXR26704.
- Menaquinone 8 + Succinate → Fumarate + Menaquinol 8 in the cytoplasm. succinate dehydrogenase (irreversible) (menaquinone8), encoded by 388272.4.2141_29.peg or 388272.4.2142_33.peg.
- 2-Demethylmenaquinol 8 + Fumarate → 2-Demethylmenaquinone 8 + Succinate in the cytoplasm. fumarate reductase (EC 1.3.99.1), encoded by 388272.4.2144_23.peg. MetaNetX MNXR69006.
- Ubiquinone-8 + Succinate → Fumarate + Ubiquinol-8 in the cytoplasm. succinate dehydrogenase (irreversible) (EC 1.3.5.2), encoded by 388272.4.2141_29.peg or 388272.4.2142_33.peg. MetaNetX MNXR69008.
- Fumarate + Ubiquinol-8 → Ubiquinone-8 + Succinate in the cytoplasm. fumarate reductase (EC 1.3.99.1), no gene assigned.
- ATP + Coenzyme A + Succinate ⇌ ADP + hydrogenphosphate + Succinyl-CoA in the cytoplasm. succinyl-CoA synthetase (ADP-forming) (EC 6.2.1.5), encoded by 388272.4.2148_21.peg or 388272.4.2149_20.peg. MetaNetX MNXR4958.
- dihydrolipoamide + Succinyl-CoA → S-Succinyldihydrolipoamide + Coenzyme A in the cytoplasm. succinyl-CoA:enzyme N6-(dihydrolipoyl)lysine S-succinyltransferase, irreversible, encoded by 388272.4.2145_11.peg or 388272.4.2146_12.peg or 388272.4.2147_13.peg.
- Fumarate + Water ⇌ L-malate in the cytoplasm. Fumarase (EC 4.2.1.2), encoded by 388272.4.1010_36.peg or 388272.4.1151_34.peg or 388272.4.1390_36.peg. Rhea 12463; KEGG R01082; MetaNetX MNXR99705.
- Flavin adenine dinucleotide oxidized + L-malate → Flavin adenine dinucleotide reduced + Oxaloacetate in the cytoplasm. (S)-Malate:FAD oxidoreductase, irreversible, encoded by A0K_RS21450 or A0K_RS03710 or WP_003099345.1 or WP_003102300.1.
- Acetyl-CoA + Water + Oxaloacetate → Citrate + Coenzyme A + proton in the cytoplasm. citrate synthase (EC 2.3.3.1, 2.3.3.16, 2.3.3.3), no gene assigned.
- Citrate → Acetate + Oxaloacetate in the cytoplasm. Citrate Lyase (EC 4.1.3.6), no gene assigned. Rhea 10763; KEGG R00362; MetaNetX MNXR96731.
- L-malate + Nicotinamide adenine dinucleotide ⇌ proton + Nicotinamide adenine dinucleotide - reduced + Oxaloacetate in the cytoplasm. Malate Dehydrogenase (EC 1.1.1.299, 1.1.1.37), no gene assigned. Rhea 21435; KEGG R00342; MetaNetX MNXR101439.
- ITP(3-) + Oxaloacetate → Carbon dioxide + IDP(3-) + Phosphoenolpyruvate in the cytoplasm. ITP oxaloacetate carboxy lyase adding ITP phosphoenolpyruvate forming, irreversible, encoded by A0K_RS28980 or WP_003114358.1.
- ATP + Oxaloacetate ⇌ ADP + Carbon dioxide + Phosphoenolpyruvate in the cytoplasm. phosphoenolpyruvate carboxykinase (EC 4.1.1.49), no gene assigned. MetaNetX MNXR4383.
- Citrate + Coenzyme A + proton ⇌ Acetyl-CoA + Water + Oxaloacetate in the cytoplasm. Oxaloacetate synthase, reversible (EC 2.3.3.1, 2.3.3.3, 4.1.3.7), encoded by 388272.4.2140.peg. MetaNetX MNXR1298.
- L-malate + Nicotinamide adenine dinucleotide → Carbon dioxide + Nicotinamide adenine dinucleotide - reduced + Pyruvate in the cytoplasm. malic enzyme (NAD) (EC 1.1.1.38), encoded by A0K_RS21550 or WP_009876884.1. MetaNetX MNXR3470.